One subsystem of 1155766.14 (emmamglass/PATHGENN), a genome-scale metabolic model of Enterococcus faecium Aus0004: 11 reactions and 9 genes.
The model file names no subsystems; reactions are grouped by the subsystem or pathway that their identifiers have in BiGG, VMH, KEGG or MetaCyc, so a group may be only a fragment of its pathway.
Gene identifiers with a prefix, such as efc:EFAU004_01802, appear to be sequence matches in KEGG and can belong to other species.

reaction | equation | compartment | EC | gene rule | PMID
Acetolactate Synthase | 2 Pyruvate + H+ -> ALCTT + CO2 | cytosol | 2.2.1.6 | efc:EFAU004_01802 | -
ATP:pantothenate 4'-phosphotransferase | Pantetheine + ATP <-> Phosphopantetheine + ADP + H+ | cytosol | 2.7.1.33, 2.7.1.34 | efc:EFAU004_00074 | -
Pantetheine-Phosphate Adenylyltransferase | ATP + Phosphopantetheine -> PPi + Dephospho-CoA | cytosol | 2.7.7.3 | efc:EFAU004_01079 | -
Dephospho-Coa Kinase | ATP + Dephospho-CoA -> ADP + CoA + H+ | cytosol | 2.7.1.24 | efc:EFAU004_01548 | -
ATP:pantothenate 4'-phosphotransferase | N-Pantothenoylcysteine + ATP <-> ADP + H+ + (R)-4'-Phosphopantothenoyl-L-cysteine | cytosol | 2.7.1.33 | efc:EFAU004_00074 | -
N-[(R)-4'-Phosphopantothenoyl]-L-cysteine carboxy-lyase | (R)-4'-Phosphopantothenoyl-L-cysteine + H+ -> CO2 + Phosphopantetheine | cytosol | 4.1.1.36 | efc:EFAU004_00668 | -
(R)-Pantoate:NADP+ 2-oxidoreductase | Pantoate + NADP <-> 2-Dehydropantoate + NADPH + H+ | cytosol | 1.1.1.169 | efc:EFAU004_00628 or efc:EFAU004_00285 | -
CoA:apo-[acyl-carrier-protein] pantetheinephosphotransferase | apo-ACP + CoA <-> Adenosine 3-5-bisphosphate + ACP | cytosol | 2.7.8.-, 2.7.8.7 | efc:EFAU004_00219 | -
ATP:pantothenate 4-phosphotransferase | H2O [cytosol] + ATP [cytosol] + PAN [extracellular] -> ADP [cytosol] + Phosphate [cytosol] + H+ [cytosol] + PAN [cytosol] | several | - | - | -
ATP:pantothenate 4'-phosphotransferase | PAN + ATP <-> ADP + H+ + 4-phosphopantothenate | cytosol | 2.7.1.33 | efc:EFAU004_00074 | -
(R)-4'-Phosphopantothenate:L-Cysteine Ligase | 4-phosphopantothenate + CTP + L-Cysteine -> PPi + CMP + 2 H+ + (R)-4'-Phosphopantothenoyl-L-cysteine | cytosol | 6.3.2.5 | efc:EFAU004_00669 | -

Genes: efc:EFAU004_00668, efc:EFAU004_01802, efc:EFAU004_00669, efc:EFAU004_01079, efc:EFAU004_00074, efc:EFAU004_00628, efc:EFAU004_00285, efc:EFAU004_01548, efc:EFAU004_00219

Subsystem: Pantothenate and CoA biosynthesis